De Novo Triacylglycerol Biosynthesis TG(18:0/18:1(11Z)/18:3(6Z,9Z,12Z)) (SMP0086065, PW087084)

Organism: Caenorhabditis elegans
Category: Metabolic

Description:
A triglyceride (TG, triacylglycerol, TAG, or triacylglyceride) is an ester derived from glycerol and three fatty acids. Triglycerides are the main constituents of body fat in humans and other animals, as well as vegetable fat (Wikipedia). De novo biosynthesis of triglycerides is also known as the phosphatidic acid pathway. All membrane-localized enzymes are coloured dark green in the image. First, dihydroxyacetone phosphate (or glycerone phosphate) from glycolysis is used by the cytoplasmic enzyme glycerol-3-phosphate dehydrogenase [NAD(+)] to synthesize sn-glycerol 3-phosphate. Second, the mitochondrial outer membrane enzyme glycerol-3-phosphate acyltransferase esterifies an acyl-group to the sn-1 position of sn-glycerol 3-phosphate to form 1-acyl-sn-glycerol 3-phosphate (lysophosphatidic acid or LPA). The next three steps are localized to the endoplasmic reticulum membrane. The enzyme 1-acyl-sn-glycerol-3-phosphate acyltransferase converts LPA into phosphatidic acid (1,2-diacyl-sn-glycerol 3-phosphate) by esterifying an acyl-group to the sn-2 position of the glycerol backbone. Next, phosphatidate phosphatase catalyzes the conversion of phosphatidic acid into diacylglycerol. Last, the enzyme diacylglycerol O-acyltransferase synthesizes triacylglycerol from diacylglycerol and a fatty acyl-CoA.

Steps:
1. NADH + Dihydroxyacetone phosphate + Hydrogen Ion => NAD + Glycerol 3-phosphate; enzyme: Glycerol-3-phosphate dehydrogenase [NAD(+)], cytoplasmic (gpdh-2)
2. Stearoyl-CoA + Glycerol 3-phosphate => Coenzyme A + LPA(18:0/0:0); enzyme: Probable glycerol-3-phosphate acyltransferase, mitochondrial (acl-6)
3. Transport: LPA(18:0/0:0) [Mitochondrial Outer Membrane] => LPA(18:0/0:0) [Endoplasmic Reticulum Membrane]
4. LPA(18:0/0:0) + cis-Vaccenoyl-CoA => Coenzyme A + PA(18:0/18:1(11Z)); enzyme: Putative 1-acyl-sn-glycerol-3-phosphate acyltransferase acl-1 (acl-1)
5. Water + PA(18:0/18:1(11Z)) => DG(18:0/18:1(11Z)/0:0) + Phosphate; enzyme: LiPIN (Mammalian lipodystrophy associated) homolog (lpin-1)
6. DG(18:0/18:1(11Z)/0:0) + gamma-Linolenoyl-CoA => Coenzyme A + TG(18:0/18:1(11Z)/18:3(6Z,9Z,12Z)); enzyme: O-acyltransferase (mboa-2)

Linked pathways:
Glycolysis via Dihydroxyacetone phosphate

Proteins:
Probable glycerol-3-phosphate dehydrogenase 2 (gpdh-2, P34517); O-acyltransferase (mboa-2, Q9NCE1); LiPIN (Mammalian lipodystrophy associated) homolog (lpin-1, Q9XXT5); Putative 1-acyl-sn-glycerol-3-phosphate acyltransferase acl-1 (acl-1, Q93841); Probable glycerol-3-phosphate acyltransferase, mitochondrial (acl-6, Q22949)

Metabolites:
Coenzyme A; DG(18:0/18:1(11Z)/0:0); Dihydroxyacetone phosphate; Glycerol 3-phosphate; Hydrogen Ion; LPA(18:0/0:0); NAD; NADH; PA(18:0/18:1(11Z)); Phosphate; Stearoyl-CoA; TG(18:0/18:1(11Z)/18:3(6Z,9Z,12Z)); Water; cis-Vaccenoyl-CoA; gamma-Linolenoyl-CoA